One subsystem of Path2Models BMID000000142262, a genome-scale metabolic model of Dehalococcoides mccartyi DCMB5: 5 reactions and 7 genes.
The model assigns no subsystems; reactions are grouped by the KEGG pathway of their KEGG reaction, so a group may be only a fragment of its pathway. Arrows are two-way because the pipeline did not curate directions.

1. Propanoyl-CoA:carbon-dioxide ligase (ADP-forming), EC 6.4.1.3
   H(+) + (S)-methylmalonyl-CoA(5-) + ADP + phosphate <=> ATP + bicarbonate + propionyl-CoA(4-)  (intracellular)
   Genes: dcmb_458

2. Propionyladenylate:CoA propionyltransferase, EC 6.2.1.1, 6.2.1.17
   H(+) + AMP + propionyl-CoA(4-) <=> CoA + propanoyl-AMP(1-)  (intracellular)
   Genes: dcmb_1072

3. ATP:propanoate adenylyltransferase, EC 2.8.3.1, 6.2.1.1, 6.2.1.17
   H(+) + ATP + propionate <=> diphosphate(3-) + propanoyl-AMP(1-)  (intracellular)
   Genes: dcmb_1072

4. 2-oxobutanoate:ferredoxin 2-oxidoreductase (CoA-propanoylating), EC 1.2.7.1, 1.2.7.2
   2 H(+) + CO(2) + 2 reduced ferredoxin + propionyl-CoA(4-) <=> CoA + 2-oxobutanoate + 2 oxidized ferredoxin  (intracellular)
   Genes: dcmb_691 or dcmb_692 or dcmb_693 or dcmb_694

5. glycerone-phosphate phosphate-lyase (methylglyoxal-forming), EC 4.2.3.3
   methylglyoxal + phosphate <=> glycerone phosphate  (intracellular)
   Genes: dcmb_160

Subsystem: Propanoate metabolism